One subsystem of AGORA2 Enterococcus faecalis X98, a genome-scale metabolic model of Enterococcus faecalis X98, version 2.01: 14 reactions and 17 genes.

1. NAD Kinase, EC 2.7.1.23
   ATP + NAD+ => ADP + H+ + NADP+  (cytosol)
   Genes: EFOG_RS11560

2. NAD kinase (dTTP), EC 2.7.1.23
   dTTP + NAD+ => dTDP + H+ + NADP+  (cytosol)
   Genes: EFOG_RS11560

3. nicotinamide-nucleotide adenylyltransferase, EC 2.7.7.1, 2.7.7.18
   ATP + H+ + NMN => NAD+ + Diphosphate  (cytosol)
   Genes: EFOG_RS10650

4. NMN phosphatase, EC 3.1.3.2
   ADP + H+ + NMN => ATP + N-Ribosylnicotinamide  (cytosol)
   Genes: EFOG_RS16985

5. Purine-Nucleoside Phosphorylase, EC 2.4.2.-, 2.4.2.1
   phosphate + N-Ribosylnicotinamide <=> H+ + Nicotinamide + alpha-D-Ribose 1-phosphate  (cytosol)
   Genes: (EFOG_RS10135 or EFOG_RS10140) or EFOG_RS10135 or (WP_002356181.1 or WP_002356180.1)

6. nicotinamidase, EC 3.5.1.19
   H2O + Nicotinamide => Nicotinate + Ammonium  (cytosol)
   Genes: EFOG_RS04540

7. NAPRTase, EC 2.4.2.11
   H+ + Nicotinate + 5-Phospho-alpha-D-ribose 1-diphosphate => Nicotinate D-ribonucleotide + Diphosphate  (cytosol)
   Genes: WP_002381488.1 or EFOG_RS11750

8. Nicotinate-Nucleotide Adenylyltransferase, EC 2.7.7.1, 2.7.7.18
   ATP + H+ + Nicotinate D-ribonucleotide => Deamino-NAD+ + Diphosphate  (cytosol)
   Genes: 565641.4.1311.peg

9. NAD synthase (nh3), EC 6.3.1.5, 6.3.5.1
   ATP + Deamino-NAD+ + Ammonium => AMP + H+ + NAD+ + Diphosphate  (cytosol)
   Genes: 565641.4.2446.peg

10. NAD Synthase (Glutamine-Hydrolysing), EC 6.3.5.1
   ATP + Deamino-NAD+ + L-glutamine + H2O => AMP + L-glutamate + H+ + NAD+ + Diphosphate  (cytosol)
   Genes: WP_002357271.1

11. Nicotinate-nucleotide dimethylbenzimidazole phosphoribosyltransferase, EC 2.4.2.21
   5,6-Dimethylbenzimidazole + Nicotinate D-ribonucleotide => N1-(5-Phospho-alpha-D-ribosyl)-5,6-dimethylbenzimidazole + H+ + Nicotinate  (cytosol)

12. nucleotide phosphatase, EC 2.4.2.1
   H+ + Nicotinate + alpha-D-Ribose 1-phosphate <=> Nicotinate D-ribonucleoside + phosphate  (cytosol)
   Genes: (EFOG_RS10135 or EFOG_RS10140) or (WP_002356181.1 or WP_002356180.1)

13. Nicotinate D-Ribonucleotide Phosphohydrolase, EC 3.1.3.-, 3.1.3.5
   H2O + Nicotinate D-ribonucleotide => Nicotinate D-ribonucleoside + phosphate  (cytosol)
   Genes: WP_002398687.1 or EFOG_RS09710

14. NADH peroxidase
   Hydrogen peroxide + H+ + NADH => 2 H2O + NAD+  (cytosol)
   Genes: (WP_002357926.1 or EFOG_RS14215) or (WP_002357926.1 or EFOG_RS14215)

Genes: EFOG_RS11560, 565641.4.2446.peg, WP_002357271.1, WP_002381488.1, EFOG_RS11750, EFOG_RS10650, EFOG_RS16985, EFOG_RS04540, 565641.4.1311.peg, EFOG_RS10135, EFOG_RS10140, WP_002356181.1, WP_002356180.1, WP_002357926.1, EFOG_RS14215, WP_002398687.1, EFOG_RS09710

Subsystem: NAD metabolism